One subsystem of The Consensus Genome-Scale Metabolic Model of Yeast (hongzhonglu/digital_cell_course), a genome-scale metabolic model of Saccharomyces cerevisiae S288C: 11 reactions and 19 genes.

- H+ + hydrogen peroxide + TRX1 → 2 H2O + TRX1 disulphide in the peroxisome. hydrogen peroxide reductase (thioredoxin) (EC 1.11.1.15), encoded by (TRX2 [YGR209C] and AHP1 [YLR109W]) or (TRX1 [YLR043C] and AHP1 [YLR109W]). PMID 14640681. MetaNetX ID curated (PR #220) | model.S(608,437) curated (PR #222)
- NADPH + TRX1 disulphide → NADP(+) + TRX1 in the cytoplasm. thioredoxin reductase (NADPH) (EC 1.8.1.9), encoded by (TRR1 [YDR353W] and TRX2 [YGR209C]) or (TRR1 [YDR353W] and TRX1 [YLR043C]) or TRR1 [YDR353W]. alternative MetaNetX ID MNXR137353 (PR #220) | model.S(601,796) curated (PR #222)
- RX + glutathione ⇌ HX + R-S-glutathione in the endoplasmic reticulum. Glutathione S-transferase 1 (EC 2.5.1.18) (GST-I), encoded by GTT1 [YIR038C]. added after new annotation (PR #142) | MetaNetX ID curated (PR #220)
- H2O + R-S-Cysteinylglycine ⇌ L-glycine + S-Substituted L-cysteine in the cytoplasm. Cys-Gly metallodipeptidase DUG1 (EC 3.4.13.-) (Deficient in utilization of glutathione protein 1) (GSH degradosomal complex subunit DUG1), encoded by DUG1 [YFR044C]. added after new annotation (PR #142)
- H2O + L-cysteinylglycine ⇌ L-cysteine + L-glycine in the cytoplasm. L-cysteinylglycine dipeptidase (EC 3.4.13.-), encoded by DUG1 [YFR044C]. added after new annotation (PR #142)
- S-adenosylmethioninamine + cadaverine → 5'-S-methyl-5'-thioadenosine + H+ + aminopropylcadaverine in the cytoplasm. S-adenosylmethioninamine:cadaverine 3-aminopropyltransferase (EC 2.5.1.16), encoded by SPE3 [YPR069C] or SPE4 [YLR146C]. New rxns from databases curation (PR #304)
- glutathione disulfide + H+ + NADPH → 2 glutathione + NADP(+) in the cytoplasm. glutathione oxidoreductase (EC 1.8.1.7), encoded by (GRX1 [YCL035C] and GLR1 [YPL091W]) or (GRX3 [YDR098C] and GLR1 [YPL091W]) or (GRX2 [YDR513W] and GLR1 [YPL091W]) or (GRX4 [YER174C] and GLR1 [YPL091W]).
- 2 glutathione + hydrogen peroxide → glutathione disulfide + 2 H2O in the cytoplasm. glutathione peridoxase (EC 1.11.1.15, 1.11.1.9), encoded by URE2 [YNL229C] or GPX2 [YBR244W] or GRX1 [YCL035C] or GRX2 [YDR513W] or HYR1 [YIR037W] or GPX1 [YKL026C]. rxnDirection curated (PR #227)
- glutathione → L-cysteinylglycine + 5-oxo-L-proline in the cytoplasm. Glutathione-specific gamma-glutamylcyclotransferase (Gamma-GCG) (EC 4.3.2.-), encoded by GCG1 [YER163C]. added after new annotation (PR #142)
- glutathione disulfide + H+ + NADPH → 2 glutathione + NADP(+) in the mitochondrion. glutathione oxidoreductase (EC 1.8.1.7), encoded by GRX5 [YPL059W] and GLR1 [YPL091W]. PMID 14672937.
- 2 glutathione + hydrogen peroxide → glutathione disulfide + 2 H2O in the mitochondrion. glutathione peroxidase, mitochondria, encoded by GRX5 [YPL059W]. PMID 12138088. rxnDirection curated (PR #227)

Subsystem: Glutathione metabolism